# Cardiolipin Biosynthesis CL(14:0/i-20:0/25:0/a-25:0) (SMP0278615)

Organism: Mus musculus
Category: Metabolite Pathway / Metabolic

## Description
Cardiolipin (CL) is an important component of the inner mitochondrial membrane where it constitutes about 20% of the total lipid composition. It is essential for the optimal function of numerous enzymes that are involved in mitochondrial energy metabolism (Wikipedia). Cardiolipin biosynthesis occurs mainly in the mitochondria, but there also exists an alternative synthesis route for CDP-diacylglycerol that takes place in the endoplasmic reticulum. This second route may supplement this pathway. All membrane-localized enzymes are coloured dark green in the image. First, dihydroxyacetone phosphate (or glycerone phosphate) from glycolysis is used by the cytosolic enzyme glycerol-3-phosphate dehydrogenase [NAD(+)] to synthesize sn-glycerol 3-phosphate. Second, the mitochondrial outer membrane enzyme glycerol-3-phosphate acyltransferase esterifies an acyl-group to the sn-1 position of sn-glycerol 3-phosphate to form 1-acyl-sn-glycerol 3-phosphate (lysophosphatidic acid or LPA). Third, the enzyme 1-acyl-sn-glycerol-3-phosphate acyltransferase converts LPA into phosphatidic acid (PA or 1,2-diacyl-sn-glycerol 3-phosphate) by esterifying an acyl-group to the sn-2 position of the glycerol backbone. PA is then transferred to the inner mitochondrial membrane to continue cardiolipin synthesis. Fourth, magnesium-dependent phosphatidate cytidylyltransferase catalyzes the conversion of PA into CDP-diacylglycerol. Fifth, CDP-diacylglycerol--glycerol-3-phosphate 3-phosphatidyltransferase synthesizes phosphatidylglycerophosphate (PGP). Sixth, phosphatidylglycerophosphatase and protein-tyrosine phosphatase dephosphorylates PGP to form phosphatidylglycerol (PG). Last, cardiolipin synthase catalyzes the synthesis of cardiolipin by transferring a phosphatidyl group from a second CDP-diacylglycerol to PG. It requires a divalent metal cation cofactor.

## References
PMID 3027100, PMID 3755721, PMID 3015943, PMID 1721057, PMID 16682971, PMID 16141072